Methylglyoxal Metabolism in Citrobacter sp.
Subsystem of Citrobacter sp. 30_2 (cgj-tang/MAMBO_MCMC_run), a genome-scale metabolic model of Citrobacter sp.. It holds 3 reactions and 3 genes.
The model file names no subsystems; reactions are grouped by the subsystem or pathway that their identifiers have in BiGG, VMH, KEGG or MetaCyc, so a group may be only a fragment of its pathway.

- Dihydroxyacetone phosphate → methylglyoxal + phosphate in the cytosol. methylglyoxal synthase (EC 4.2.3.3), encoded by 0000000.0.peg.1592 [g811].
- Reduced glutathione + methylglyoxal → (R)-S-lactoylglutathionate(1-) in the cytosol. lactoylglutathione lyase (EC 4.4.1.5), encoded by 0000000.0.peg.2053 [g754].
- H2O + (R)-S-lactoylglutathionate(1-) → Reduced glutathione + H+ + (R)-lactate in the cytosol. hydroxyacylglutathione hydrolase (EC 3.1.2.6), encoded by 0000000.0.peg.7 [g634].